Reactions with no subsystem in Helicobacter pylori oki422
Subsystem of 1382924.3 (emmamglass/PATHGENN), a genome-scale metabolic model of Helicobacter pylori oki422. It holds 80 reactions and 58 genes.
Identifiers like rhj:HZY79_12550 are KEGG genes, often of other species, which seem to stand in for this genome's matching genes.

reaction | equation | compartment | EC | gene rule | PMID
4-(phosphonooxy)threonine:NAD oxidoreductase | NAD + 4-(Phosphonooxy)-threonine => NADH + CO2 + 3-Amino-2-oxopropyl phosphate | cytosol | 1.1.1.262 | rhj:HZY79_12550 or hpy:HP1583 | -
ATP:adenylylsulfate 3'-phosphotransferase | Adenylylselenate + ATP <=> 3'-Phosphoadenylylselenate + ADP + H+ | cytosol | 2.7.1.25 | cad:Curi_c25190 or ahu:A6A40_03165 or bra:BRADO1063 | -
3'(2'),5'-BISPHOSPHATE-NUCLEOTIDASE-RXN | Adenosine 3-5-bisphosphate + H2O => Phosphate + AMP | cytosol | 3.1.3.7 | dal:Dalk_2742 or kst:KSMBR1_2007 or capn:CBG49_08815 | -
Pled | 2 GTP <=> cdiGMP + 2 PPi + 2 H+ | cytosol | 2.7.7.65 | swo:Swol_0600 or spdr:G6053_08990 or mev:Metev_1159 or dti:Desti_0042 or hmc:HYPMC_1121 or gao:A2G06_00385 | -
Phosphodiesterase (Misleading) | H2O + cdiGMP <=> 5'-Phosphoguanylyl(3'->5')guanosine + H+ | cytosol | 3.1.4.52 | mad:HP15_p187g91 | -
Monocarboxylic acid amide amidohydrolase | Monocarboxylic acid amide + H2O <=> Carboxylic acid + NH3 | cytosol | 3.5.1.4 | vei:Veis_0353 or hpyc:HPOKI112_01760 | -
(FeFe)-hydrogenase | 2 Reducedferredoxin + 2 H+ <=> 2 Oxidizedferredoxin + H2 | cytosol | 1.12.7.2, 1.12.99.- | vai:BU251_04515 or atm:ANT_22050 | -
2-oxoglutarate synthase | CO2 + H+ + Succinyl-CoA + Reducedferredoxin <=> CoA + 2-Oxoglutarate + Oxidizedferredoxin | cytosol | 1.2.7.3 | hpa:HPAG1_0571 or hpyb:HPOKI102_04065 or heo:C694_03035 or hhp:HPSH112_04070 | -
Oxalosuccinate Carboxy-Lyase (2-Oxoglutarate-Forming) | NADP + 2 H+ + Oxalosuccinate <=> NADPH + CO2 + 2-Oxoglutarate | cytosol | 1.1.1.42 | - | -
E 4 Hydroxy 3 Methylbut 2 En 1 Yl Diphosphate Oxidized Ferredoxin Oxidoreductase Hydrating | 10 H+ + 5 2-C-methyl-D-erythritol2-4-cyclodiphosphate + 2 Reducedferredoxin <=> 5 H2O + 5 1-Hydroxy-2-methyl-2-butenyl 4-diphosphate + 2 Oxidizedferredoxin | cytosol | - | - | -
rxn41598_c | 40 H2O + 40 ATP + N2 + 12 Reduced-ferredoxins <=> 40 ADP + 40 Phosphate + 2 NH3 + 26 H+ + 3 H2 + 12 Oxidized-ferredoxins | cytosol | 1.18.6.2 | - | -
tRNA-guanine:queuine tRNA-ribosyltransferase | Base Q + tRNA guanine <=> tRNA queuine + Guanine | cytosol | 2.4.2.29 | hpyf:HPOKI422_01700 or psf:PSE_3210 | -
NADH:(quinone-acceptor) oxidoreductase | Vitamin K + NADH + H+ <=> Reduced Vitamin K + NAD | cytosol | 1.6.5.2 | nfl:COO91_09406 | -
Methanol Hydrogen Peroxide Oxidoreductase | Methanol + H2O2 => Formaldehyde + 2 H2O | cytosol | 1.11.1.21, 1.11.1.6, 1.11.1.7 | hpyf:HPOKI422_02640 or hpyb:HPOKI102_02620 | -
O3-Acetyl-L-serine acetate-lyase (adding hydrogen sulfide) | H2S2O3 + O-Acetyl-L-serine + trdrd <=> Sulfite + Acetate + H+ + L-Cysteine + trdox | cytosol | 2.5.1.47, 2.5.1.49 | hpyb:HPOKI102_00835 | -
Hydrogen Sulfide Nadp Oxidoreductase | 3 H2O + NADP + H2S <=> NADPH + 5 H+ + Sulfite | cytosol | - | - | -
Protein biosynthesis | 0.5 L-Alanine + 0.25 L-Arginine + 0.5 L-Asparagine + 0.5 L-Aspartate + 0.05 L-Cysteine + 0.25 L-Glutamine + 0.5 L-Glutamate + 0.5 Glycine + 0.05 L-Histidine + 0.5 L-Isoleucine + 0.5 L-Leucine + 0.5 L-Lysine + 0.25 L-Methionine + 0.5 L-Phenylalanine + 0.25 L-Proline + 0.5 L-Serine + 0.5 L-Threonine + 0.05 L-Tryptophan + 0.25 L-Tyrosine + 0.5 L-Valine + H2O + 20 ATP => Protein biosynthesis + 20 ADP + 20 Phosphate | cytosol | - | - | -
Biomass Reaction | 0.4 Protein biosynthesis + 0.15 RNA transcription + 0.05 DNA replication + 0.05 Lipid + 0.2 Cofactor Pool + 20 H2O + 20 ATP => Biomass + 20 ADP + 20 Phosphate | cytosol | - | - | -
N-Acetylmuramoyl-Ala amidohydrolase | N-Acetylmuramoyl-Ala + H2O <=> N-Acetyl-D-muramoate + L-Alanine | cytosol | 3.5.1.28 | hpyf:HPOKI422_03155 or bmyc:DJ92_3771 or bcoh:BC6307_16085 | -
ATP:N-acetyl-D-glucosamine 1-phosphotransferase | N-Acetyl-beta-D-glucosamine + ATP <=> 2-acetamido-2-deoxy-1-O-phosphonato-alpha-D-glucopyranose + ADP + H+ | cytosol | 2.7.1.162 | rva:Rvan_3095 | -
[enzyme]-S-sulfanylcysteine:tRNA-uridine sulfurtransferase(ATP-hydrolysing) | tRNA uridine + C15812 + ATP <=> tRNA containing s2U + C15811 + PPi + AMP | cytosol | 2.8.1.4 | hpyb:HPOKI102_00090 or hpyb:HPOKI102_07055 | -
dTDPglucose 4-epimerase | dTDPglucose <=> dTDP-galactose | cytosol | 5.1.3.2 | hpyc:HPOKI112_05770 | -
Cytochrome C Oxidase | 4 Cytochrome c2+ + O2 + 4 H+ <=> 4 Cytochrome c3+ + 2 H2O | cytosol | 1.7.2.1, 1.9.3.1 | ntr:B0W44_04525 or rbar:AWN76_001580 or gst:HW35_16095 or hhy:Halhy_4875 | -
Ferrocytochrome C Oxygen Oxidoreductase | 3 O2 + 12 H+ + 4 Cytochrome c2+ <=> 6 H2O + 4 Cytochrome c3+ | cytosol | - | - | -
Nicotinate Nucleotide Pyrophosphate Phosphoribosyltransferase Carboxylating | H+ + 5 PRPP + 3 Quinolinate => 13 CO + 6 PPi + 3 Nicotinate ribonucleotide | cytosol | - | hpyb:HPOKI102_00485 | -
4-Carboxy-4-hydroxy-2-oxoadipate hydro-lyase | 4-Carboxy-4-hydroxy-2-oxoadipate <=> 4-Carboxy-2-oxo-3-hexenedioate + H2O | cytosol | 4.2.1.80 | ebw:BWG_0239 | -
CTP:tRNA cytidylyltransferase | tRNA with a 3' cytidine + CTP <=> tRNA with a 3' CC + PPi + H+ | cytosol | 2.7.7.72 | psor:RSJ16_14500 | -
ATP:tRNA adenylyltransferase | tRNA with a 3' CC + ATP <=> tRNA with a 3' CCA end + PPi + H+ | cytosol | 2.7.7.72 | psor:RSJ16_14500 | -
Acylphosphatase | H2O + 1,3-Bisphospho-D-glycerate => Phosphate + H+ + 3-Phosphoglycerate | cytosol | 3.6.1.7 | kol:Kole_0583 | -
Malate Oxidase | O2 + L-Malate => H2O2 + Oxaloacetate | cytosol | 1.1.3.3 | hpyc:HPOKI112_00710 | -
1.3.1.10-RXN | Acyl-[acyl-carrier protein] + NADP <=> trans-2,3-Dehydroacyl-[acyl-carrier protein] + NADPH + H+ | cytosol | 1.3.1.10, 1.3.1.104, 1.3.1.39 | hpyc:HPOKI112_01265 | -
(5-L-Glutamyl)-Peptide:Se-Methylselenocysteine 5-Glutamyltransferase | Se-Methylselenocysteine + (5-L-Glutamyl)-peptide <=> 5-L-Glutamyl-Se-methylselenocysteine + Peptide | cytosol | 2.3.2.2 | hpyb:HPOKI102_05895 | -
gamma-glutamyltranspeptidase family protein | Leukotriene C4 + H2O <=> LTD4 + 2-Aminoglutaric acid | cytosol | 2.3.2.2 | hpyb:HPOKI102_05895 | -
Gamma Glutamyl Beta Aminopropiononitrile Amidohydrolase | 2-Aminoglutaric acid + H+ + L-3-Cyanoalanine => gamma-Glutamyl-3-aminopropiononitrile + H2O + CO2 | cytosol | - | hpyb:HPOKI102_05895 | -
Plastoquinol:oxidized-plastocyanin oxidoreductase | Plastoquinol-9 + 2 Oxidized plastocyanin <=> Plastoquinone A + 2 Reduced plastocyanin + 2 H+ | cytosol | 1.10.9.1 | gbm:Gbem_1088 | -
Plastoquinol:oxidized-plastocyanin oxidoreductase | Plastoquinol-1 + 2 Oxidized plastocyanin <=> Plastoquinone-1 + 2 H+ + 2 Reduced plastocyanin | cytosol | 1.10.9.1 | gbm:Gbem_1088 | -
Atp:L-Selenomethione S-Adenosyltransferase | H2O + ATP + Selenomethionine <=> Se-Adenosylselenomethionine + Phosphate + PPi + H+ | cytosol | 2.5.1.6 | hpg:HPG27_181 | -
Glucose 6-Phosphate Dehydrogenase (G6P-A) | NADP + 6-O-phosphonato-alpha-D-glucopyranose <=> NADPH + H+ + 6-phospho-D-glucono-1-5-lactone | cytosol | 1.1.1.49 | hpyb:HPOKI102_05780 | -
3-Methyl-2-Oxobutanoate:Lipoamide Oxidoreductase(Decarboxylating And Acceptor-2-Methylpropanoylating) | Lipoamide + H+ + 3-Methyl-2-oxobutanoate => S-(2-Methylpropionyl)-dihydrolipoamide + CO2 | cytosol | 1.2.4.4 | vbs:EGM51_15505 | -
2-oxoisovalerate dehydrogenase, putative / 3-methyl-2-oxobutanoate dehydrogenase, putative / branched-chain alpha-keto acid dehydrogenase E1 alpha subunit, putative | 2-Oxo-3-methylvalerate + H+ + Lipoamide <=> S-(2-Methylbutanoyl)-dihydrolipoamide + CO2 | cytosol | 1.2.4.4 | vbs:EGM51_15505 | -
Aconitate Hydratase, Glyoxysome | Citrate <=> Isocitrate | cytosol | 4.2.1.3 | hpyf:HPOKI422_03120 | -
precorrin-6Y C5,15-methyltransferase (decarboxylating) | Cobalt-precorrin 6B + 2 S-Adenosyl-L-methionine <=> Cobalt-precorrin 8 + CO2 + 2 S-Adenosyl-homocysteine + H+ | cytosol | 2.1.1.132 | pbq:C3V37_02295 | -
Purine-Nucleoside:Phosphate Ribosyltransferase | Purine + Ribose 1-phosphate => Nebularine + Phosphate | cytosol | 2.4.2.1 | hpyb:HPOKI102_06220 or grl:LPB144_01320 | -
protoporphyrinogen oxidase anaerobic | ProtoporphyrinogenIX <=> 6 H+ + Protoporphyrin | cytosol | - | - | -
protoporphyrinogen oxidase (anaerobic) | 3 Fumarate + ProtoporphyrinogenIX <=> 3 Succinate + Protoporphyrin | cytosol | 1.3.3.4 | - | -
RNA transcription | 0.5 CTP + 0.5 UTP + 2 ATP + 0.5 GTP + H2O => RNA transcription + 2 ADP + 2 Phosphate + PPi | cytosol | - | - | -
Methenyltetrahydrofolate cyclohydrolase | H2O + 5-Methyltetrahydrofolate => 4 H+ + 10-Formyltetrahydrofolate | cytosol | 3.5.4.9 | - | -
Sodium Pump | 2 K+ [extracellular] + H2O [extracellular] + ATP [cytosol] + 3 Na+ [extracellular] <=> 2 K+ [cytosol] + ADP [cytosol] + Phosphate [cytosol] + H+ [cytosol] + 3 Na+ [cytosol] | several | 3.6.3.9, 7.2.2.l | - | -
diacylglycerol kinase (n-C14:0) | 1,2-Diacyl-sn-glycerol ditetradecanoyl + ATP <=> 1,2-ditetradecanoyl-sn-glycerol 3-phosphate + ADP | cytosol | 2.7.1.107 | - | -
Phospholipase A1 (phosphatidate, n-C14:0) (periplasm) | H2O + 1,2-ditetradecanoyl-sn-glycerol 3-phosphate <=> Myristic acid + 2-tetradecanoyl-sn-glycerol 3-phosphate + H+ | cytosol | 3.1.1.32 | - | -
Lysophospholipase L2 (2-acylglycerophosphotidate, n-C14:0) | H2O + 2-tetradecanoyl-sn-glycerol 3-phosphate <=> 2 H+ + Glycerol-3-phosphate + Myristic acid | cytosol | 3.1.1.5 | - | -
Lysophospholipase L2 (2-acylglycerophosphotidate, n-C18:0) | H2O + 2-octadecanoyl-sn-glycerol 3-phosphate <=> 2 H+ + Glycerol-3-phosphate + ocdca | cytosol | 3.1.1.5 | - | -
Phosphatidylglycerol synthase (n-C16:0) | CDP-1,2-dihexadecanoylglycerol + Glycerol-3-phosphate <=> CMP + Phosphatidylglycerophosphate dihexadecanoyl | cytosol | 2.7.8.5 | - | -
Lipid composition | 0.005 Phosphatidylglycerophosphate ditetradecanoyl + 0.005 Phosphatidylglycerophosphate dihexadecanoyl + 0.005 Phosphatidylglycerol dioctadecanoyl + 0.005 Diglucosyl-1,2 dimyristoylglycerol + 0.005 Monoglucosyl-1,2 dimyristoylglycerol + 0.005 Diglucosyl-1,2 dipalmitoylglycerol + 0.005 Monoglucosyl-1,2 dipalmitoylglycerol => Lipid | cytosol | - | - | -
Lysophospholipase L2 (2-acylglycerophosphotidate, n-C16:0) | H2O + 2-hexadecanoyl-sn-glycerol 3-phosphate <=> 2 H+ + Glycerol-3-phosphate + Palmitate | cytosol | 3.1.1.5 | - | -
Sn Glycerol 3 Phosphate D Glucose 6 Phosphotransferase | Glycerol-3-phosphate + ALPHA-D-GLUCOSE <=> D-glucose-6-phosphate + Glycerol | cytosol | - | - | -
cardiolipin synthase (periplasmic, n-C18:0) | 2 Phosphatidylglycerol dioctadecanoyl <=> Glycerol + cardiolipin tetraoctadecanoyl | cytosol | - | - | -
cardiolipin hydrolase (periplasm, n-C18:0) | cardiolipin tetraoctadecanoyl + H2O <=> 1,2-dioctadecanoyl-sn-glycerol 3-phosphate + Phosphatidylglycerol dioctadecanoyl | cytosol | - | - | -
Phospholipase A1 (phosphatidate, n-C18:0) (periplasm) | 1,2-dioctadecanoyl-sn-glycerol 3-phosphate + H2O <=> ocdca + 2-octadecanoyl-sn-glycerol 3-phosphate + H+ | cytosol | 3.1.1.32 | - | -
Phosphatidylglycerol synthase (n-C14:0) | Glycerol-3-phosphate + CDP-1,2-ditetradecanoylglycerol <=> CMP + Phosphatidylglycerophosphate ditetradecanoyl | cytosol | 2.7.8.5 | - | -
Phospholipase A1 (phosphatidate, n-C16:0) (periplasm) | 1,2-dihexadecanoyl-sn-glycerol 3-phosphate + H2O <=> 2-hexadecanoyl-sn-glycerol 3-phosphate + H+ + Palmitate | cytosol | 3.1.1.32 | - | -
CDP-Diacylglycerol pyrophostatase (n-C14:0) | CDP-1,2-ditetradecanoylglycerol + H2O <=> CMP + H+ + 1,2-ditetradecanoyl-sn-glycerol 3-phosphate | cytosol | 3.6.1.26 | - | -
Fatty acid oxidation (tetradecanoate) | 6 NADH + PPi + AMP + 7 Acetyl-CoA + 7 H+ + 6 FADH2 => 6 H2O + ATP + 6 NAD + 7 CoA + 6 FAD + Myristic acid | cytosol | - | - | -
Fatty acid oxidation (octadecanoate) | 8 NADH + PPi + AMP + 9 Acetyl-CoA + 9 H+ + 8 FADH2 => 8 H2O + ATP + 8 NAD + 9 CoA + 8 FAD + ocdca | cytosol | - | - | -
myristoyl-UDP-glucosyltransferase (monoglucosyl) | UDP-glucose + 1,2-Diacyl-sn-glycerol ditetradecanoyl <=> UDP + Monoglucosyl-1,2 dimyristoylglycerol | cytosol | - | - | -
myristoyl-UDP-glucosyltransferase (diglucosyl) | UDP-glucose + Monoglucosyl-1,2 dimyristoylglycerol <=> UDP + Diglucosyl-1,2 dimyristoylglycerol | cytosol | - | - | -
Cofactor Pool | 0.005 Pyridoxol + 0.005 Folate + 0.005 BIOT + 0.005 PAN + 0.005 Nicotinamide + 0.005 ABEE + 0.005 Riboflavin + 0.005 Thiamin + 0.005 Co2+ + 0.005 Mn2+ + 0.005 Mg + 0.005 Na+ + 0.005 Ca2+ + 0.005 Fe2+ + 0.005 K+ + 0.005 Cl- + 0.005 Acetyl-CoA + 0.0005 CoA + 0.0005 FAD + 0.005 NAD + 0.005 NADH + 0.005 NADP + 0.005 NADPH + 0.005 ATP + 0.005 ADP + 0.5 Phosphate + 0.005 PPi + 0.005 GTP + 0.005 GDP => Cofactor Pool | cytosol | - | - | -
diacylglycerol kinase (n-C16:0) | 1,2-Diacyl-sn-glycerol dihexadecanoyl + ATP <=> ADP + 1,2-dihexadecanoyl-sn-glycerol 3-phosphate | cytosol | 2.7.1.107 | - | -
CDP-diacylglycerol synthetase (n-C16:0) | CTP + 1,2-dihexadecanoyl-sn-glycerol 3-phosphate <=> PPi + H+ + CDP-1,2-dihexadecanoylglycerol | cytosol | 2.7.7.41 | - | -
rxn40643_c | 3 Reduced-flavodoxins + 4 O2 + 2 L-Arginine + 4 H+ <=> 2 Citrulline + 3 Oxidized-flavodoxins + 4 H2O + 2 NO | cytosol | 1.14.14.47 | - | -
Nitric Oxide,Nad(P)H:Oxygen Oxidoreductase | NADH-P-OR-NOP + 2 O2 + 2 NO <=> 2 Nitrate + NAD(P)+ + H+ | cytosol | 1.14.12.17 | - | -
Nitrite:Nitrite Oxidoreductase | 3 Nitrite <=> H2O + H+ + Nitrate + 2 NO | cytosol | 1.7.6.1 | - | -
Fatty acid oxidation (n-C16:0) | 7 NADH + PPi + AMP + 8 Acetyl-CoA + 8 H+ + 7 FADH2 => 7 H2O + ATP + 7 NAD + 8 CoA + 7 FAD + Palmitate | cytosol | - | - | -
DNA replication | dATP + 0.5 dCTP + TTP + 0.5 dGTP + 4 ATP + H2O => DNA replication + 4 ADP + 4 Phosphate + PPi | cytosol | - | - | -
Hydrogen selenide:NADP+ oxidoreductase | 3 H2O + 3 NADPH + Selenide <=> 3 NADP + 10 H+ + Selenite | cytosol | 1.8.1.2 | - | -
Lumped Isoleucine Synthesis | NADPH + H+ + 2-Aceto-2-hydroxybutanoate <=> H2O + NADP + 3MOP | cytosol | 1.1.1.86, 4.2.1.9 | - | -
palmitoyl-UDP-glucosyltransferase (monoglucosyl) | UDP-glucose + 1,2-Diacyl-sn-glycerol dihexadecanoyl <=> UDP + Monoglucosyl-1,2 dipalmitoylglycerol | cytosol | - | - | -
palmitoyl-UDP-glucosyltransferase (diglucosyl) | Monoglucosyl-1,2 dipalmitoylglycerol + UDP-glucose <=> Diglucosyl-1,2 dipalmitoylglycerol + UDP | cytosol | - | - | -
biotin carboxylase | Holo-[carboxylase] + ATP + H2CO3 <=> Carboxybiotin-carboxyl-carrier protein + ADP + Phosphate + H+ | cytosol | 6.3.4.14 | heb:U063_1396 | -
Acetyl-Coa Carboxylase (Biotin-Dependent) | Acetyl-CoA + Carboxybiotin-carboxyl-carrier protein <=> Malonyl-CoA + Holo-[carboxylase] | cytosol | 6.4.1.2 | hpyf:HPOKI422_04230 or hpy:HP0950 | -